# Cardiolipin Biosynthesis CL(14:0/16:1(9Z)/16:1(9Z)/18:2(9Z,12Z)) (SMP0082903, PW083921)

Organism: Caenorhabditis elegans
Category: Metabolite Pathway / Metabolic

## Summary
Cardiolipin (CL) is an important component of the inner mitochondrial membrane where it constitutes about 20% of the total lipid composition. It is essential for the optimal function of numerous enzymes that are involved in mitochondrial energy metabolism (Wikipedia). Cardiolipin biosynthesis occurs mainly in the mitochondria, but there also exists an alternative synthesis route for CDP-diacylglycerol that takes place in the endoplasmic reticulum. This second route may supplement this pathway. All membrane-localized enzymes are coloured dark green in the image. First, dihydroxyacetone phosphate (or glycerone phosphate) from glycolysis is used by the cytosolic enzyme glycerol-3-phosphate dehydrogenase [NAD(+)] to synthesize sn-glycerol 3-phosphate. Second, the mitochondrial outer membrane enzyme glycerol-3-phosphate acyltransferase esterifies an acyl-group to the sn-1 position of sn-glycerol 3-phosphate to form 1-acyl-sn-glycerol 3-phosphate (lysophosphatidic acid or LPA). Third, the enzyme 1-acyl-sn-glycerol-3-phosphate acyltransferase converts LPA into phosphatidic acid (PA or 1,2-diacyl-sn-glycerol 3-phosphate) by esterifying an acyl-group to the sn-2 position of the glycerol backbone. PA is then transferred to the inner mitochondrial membrane to continue cardiolipin synthesis. Fourth, magnesium-dependent phosphatidate cytidylyltransferase catalyzes the conversion of PA into CDP-diacylglycerol. Fifth, CDP-diacylglycerol--glycerol-3-phosphate 3-phosphatidyltransferase synthesizes phosphatidylglycerophosphate (PGP). Sixth, phosphatidylglycerophosphatase and protein-tyrosine phosphatase dephosphorylates PGP to form phosphatidylglycerol (PG). Last, cardiolipin synthase catalyzes the synthesis of cardiolipin by transferring a phosphatidyl group from a second CDP-diacylglycerol to PG.

## Reactions and transport
1. NADH + Dihydroxyacetone phosphate + Hydrogen Ion => NAD + Glycerol 3-phosphate; enzyme: Glycerol-3-phosphate dehydrogenase [NAD(+)], cytoplasmic (gpdh-2)
2. Tetradecanoyl-CoA + Glycerol 3-phosphate => Coenzyme A + LPA(14:0/0:0); enzyme: Probable glycerol-3-phosphate acyltransferase, mitochondrial (acl-6)
3. LPA(14:0/0:0) + Palmitoleyl-CoA => Coenzyme A + PA(14:0/16:1(9Z)); enzyme: Putative 1-acyl-sn-glycerol-3-phosphate acyltransferase acl-1 (acl-1)
4. Transport: PA(14:0/16:1(9Z)) [Mitochondrial Outer Membrane] => PA(14:0/16:1(9Z)) [Mitochondrial Inner Membrane]
5. Cytidine triphosphate + PA(14:0/16:1(9Z)) => CDP-DG(14:0/16:1(9Z)) + Pyrophosphate; enzyme: Phosphatidate cytidylyltransferase (cdgs-1); EC 2.7.7.41
6. CDP-DG(14:0/16:1(9Z)) + Glycerol 3-phosphate => Cytidine monophosphate + PGP(14:0/16:1(9Z)); enzyme: CDP-diacylglycerol--glycerol-3-phosphate 3-phosphatidyltransferase (pgs-1); EC 2.7.8.5
7. Water + PGP(14:0/16:1(9Z)) => PG(14:0/16:1(9Z)) + Phosphate; enzyme: Uncharacterized protein (F13D11.3)
8. PG(14:0/16:1(9Z)) + CDP-DG(16:1(9Z)/18:2(9Z,12Z)) => Cytidine monophosphate + CL(14:0/16:1(9Z)/16:1(9Z)/18:2(9Z,12Z)); enzyme: Probable cardiolipin synthase (CMP-forming) (crls-1)

## Linked pathways
Glycolysis via Dihydroxyacetone phosphate

## Proteins
Probable glycerol-3-phosphate dehydrogenase 2 (gpdh-2, P34517); Probable cardiolipin synthase (CMP-forming) (crls-1, O01916); Uncharacterized protein (F13D11.3, Q19388); CDP-diacylglycerol--glycerol-3-phosphate 3-phosphatidyltransferase (pgs-1, Q9BL79); Phosphatidate cytidylyltransferase (cdgs-1, P53439); Putative 1-acyl-sn-glycerol-3-phosphate acyltransferase acl-1 (acl-1, Q93841); Probable glycerol-3-phosphate acyltransferase, mitochondrial (acl-6, Q22949)

## Metabolites
CDP-DG(14:0/16:1(9Z)); CDP-DG(16:1(9Z)/18:2(9Z,12Z)); CL(14:0/16:1(9Z)/16:1(9Z)/18:2(9Z,12Z)); Coenzyme A; Cytidine monophosphate; Cytidine triphosphate; Dihydroxyacetone phosphate; Glycerol 3-phosphate; Hydrogen Ion; LPA(14:0/0:0); NAD; NADH; PA(14:0/16:1(9Z)); PG(14:0/16:1(9Z)); PGP(14:0/16:1(9Z)); Palmitoleyl-CoA; Phosphate; Pyrophosphate; Tetradecanoyl-CoA; Water

## References
PMID 22409430, PMID 28978773, PMID 26121959, PMID 7906398, PMID 9851916, PMID 24449268